One subsystem of Saccharomyces cerevisiae--839.6428285154577-971.6627611556756 (SandraCastilloPriego/CarveFungi), a genome-scale metabolic model of Saccharomyces cerevisiae: 10 reactions and 6 genes.
The model file names no subsystems; reactions are grouped by the subsystem or pathway that their identifiers have in BiGG, VMH, KEGG or MetaCyc, so a group may be only a fragment of its pathway.

- chorismate(2-) + L-glutamine zwitterion => 4-amino-4-deoxychorismate(1-) + L-glutamate in the cytosol. chorismate:L-glutamine aminotransferase (2.6.1.85), encoded by NP_014431.1.
- 4-amino-4-deoxychorismate(1-) => 4-aminobenzoate + H+ + pyruvate in the cytosol. 4-amino-4-deoxychorismate pyruvate-lyase (4.1.3.38), encoded by NP_014016.1.
- 2-amino-6-(hydroxymethyl)-7,8-dihydropteridin-4-one + 4-aminobenzoate => 7,8-dihydropteroate + water in the cytosol. 6-(hydroxymethyl)-7.8-dihydropterin:4-aminobenzoate 2-amino-4-hydroxydihydropteridine-6-methenyltransferase (2.5.1.15), no gene assigned.
- ATP(4-) + 7,8-dihydropteroate + L-glutamate => ADP(3-) + dihydrofolate(2-) + H+ + hydrogenphosphate in the cytosol. 7.8-dihydropteroate:L-glutamate ligase (ADP-forming) (6.3.2.12|6.3.2.17), encoded by NP_013831.1 or NP_012790.1 or NP_014884.1.
- (7,8-dihydropterin-6-yl)methyl diphosphate(3-) + 4-aminobenzoate => 7,8-dihydropteroate + diphosphate(3-) in the cytosol. (7.8-dihydropterin-6-yl)methyl diphosphate:4-aminobenzoate 2-amino-4-hydroxy-7.8-dihydropteridine-6-methenyltransferase (2.5.1.15), no gene assigned.
- ATP(4-) + L-glutamate + tetrahydropteroyl di-L-glutamate => ADP(3-) + H+ + hydrogenphosphate + tetrahydropteroyltri-L-glutamate(4-) in the cytosol. Tetrahydrofolate:L-glutamate gamma-ligase (ADP-forming) (6.3.2.17), encoded by NP_014884.1.
- ATP(4-) + L-glutamate + (6S)-5,6,7,8-tetrahydrofolate => ADP(3-) + H+ + hydrogenphosphate + tetrahydropteroyl di-L-glutamate in the cytosol. Tetrahydrofolate:L-glutamate gamma-ligase (ADP-forming) (6.3.2.17), encoded by NP_014884.1.
- 7,8-dihydroneopterin 3'-triphosphate(4-) + 3 water => 7,8-dihydroneopterin + 3 hydrogenphosphate + 2 H+ in the cytosol. 7,8-dihydroneopterin-3'-triphosphate phosphohydrolase (alkaline optimum) (3.6.1.-) (EC 3.1.3.1, 3.1.3.54, 3.1.7.6), encoded by NP_010769.3.
- 7,8-dihydroneopterin => 2-amino-6-(hydroxymethyl)-7,8-dihydropteridin-4-one + glycolaldehyde in the cytosol. 7,8-dihydroneopterin glycolaldehyde-lyase [6-(hydroxymethyl)-7,8-dihydropterin-forming] (4.1.2.25), no gene assigned.
- 2-amino-6-(hydroxymethyl)-7,8-dihydropteridin-4-one + ATP(4-) => (7,8-dihydropterin-6-yl)methyl diphosphate(3-) + AMP(2-) + H+ in the cytosol. ATP:6-hydroxymethyl-7.8-dihydropterin 6'-diphosphotransferase (2.7.6.3), no gene assigned.

Subsystem: Folate biosynthesis